# Caprolactam degradation - Burkholderia pseudomallei A79A
KEGG pathway bpso00930
Organism: Burkholderia pseudomallei A79A (Prokaryotes > Bacteria > Betaproteobacteria > Burkholderia)
Genes are placed on KEGG's reference pathway by orthology. The organism may not use every step.
Class: Metabolism > Xenobiotics biodegradation and metabolism

## Reactions
epsilon-Caprolactone => 6-Hydroxyhexanoic acid. epsilon-Caprolactone + H2O <=> 6-Hydroxyhexanoic acid (R03751, EC 3.1.1.17, 3.1.1.83). Catalysed by gluconolactonase: X996_5106; epsilon-lactone hydrolase: X996_76.
5-Carboxy-2-pentenoyl-CoA => (3S)-3-Hydroxyadipyl-CoA. 5-Carboxy-2-pentenoyl-CoA + H2O <=> (3S)-3-Hydroxyadipyl-CoA (R06942, EC 4.2.1.17). Catalysed by enoyl-CoA hydratase: X996_1089; 3-hydroxyacyl-CoA dehydrogenase / enoyl-CoA hydratase / 3-hydroxybutyryl-CoA epimerase: X996_614.
(3S)-3-Hydroxyadipyl-CoA => 3-Oxoadipyl-CoA. (3S)-3-Hydroxyadipyl-CoA + NAD+ <=> 3-Oxoadipyl-CoA + NADH + H+ (R06941, EC 1.1.1.35). Catalysed by 3-hydroxyacyl-CoA dehydrogenase / enoyl-CoA hydratase / 3-hydroxybutyryl-CoA epimerase: X996_614.
Cyclohexyl isocyanide => N-Cyclohexylformamide. N-Cyclohexylformamide <=> Cyclohexyl isocyanide + H2O (R05771, EC 4.2.1.103). Catalysed by cyclohexyl-isocyanide hydratase: X996_5671.
Cyclohexane => Cyclohexanol. Cyclohexane + Oxygen + NADH + H+ <=> Cyclohexanol + NAD+ + H2O (R06945, EC 1.14.15.3). Catalysed by alkane 1-monooxygenase: X996_1814.

## Compounds on the reference map, across all species
Cyclohexanone; Cyclohexylamine; Cyclohexanol; 2-Hydroxycyclohexan-1-one; N-(6-Aminohexanoyl)-6-aminohexanoate; epsilon-Caprolactone; 3-Oxoadipyl-CoA; 6-Aminohexanoate; Cyclohexylsulfamate; 6-Hydroxyhexan-6-olide; trans-1,2-Cyclohexanediol; 1,8-Diazacyclotetradecane-2,9-dione; Adipate semialdehyde; 6-Hydroxyhexanoic acid; Adipate; Cyclohexane-1,2-dione; epsilon-Caprolactam; Cyclohexane; N-Cyclohexylformamide; Cyclohexyl isocyanide; cis-1,2-Cyclohexanediol; Adipyl-CoA; 5-Carboxy-2-pentenoyl-CoA; (3S)-3-Hydroxyadipyl-CoA; [N-(6-Aminohexanoyl)]n; 6-Aminohexanoate cyclic oligomer

## Related pathways
Benzoate degradation
